Reactions with no subsystem in an organism or community that the file does not name (part 2 of 2)
Subsystem of bin33.mdl (vicru93/Community-scale-metabolic-modelling-in-AD), a genome-scale metabolic model of an organism or community that the file does not name. It holds 93 reactions and 284 genes.

40. isohexadecanoyl-phosphatidate cytidylyltransferase (rxn10225_c0), EC 2.7.7.41
   CTP + 1,2-diisohexadecanoyl-sn-glycerol 3-phosphate => PPi + H+ + CDP-1,2-diisohexadecanoylglycerol  (cytosol)
   Genes: bin33.fa_assembly.RAST.CDS.42 and bin33.fa_assembly.RAST.CDS.42_mRNA
   MetaNetX MNXR136221

41. isohexadecanoyl-CDPdiacylglycerol-serine O-phosphatidyltransferase (rxn10231_c0), EC 2.7.8.8
   L-Serine + CDP-1,2-diisohexadecanoylglycerol => CMP + 2 H+ + Diisohexadecanoylphosphatidylserine  (cytosol)
   Genes: bin33.fa_assembly.RAST.CDS.1189 and bin33.fa_assembly.RAST.CDS.1189_mRNA
   MetaNetX MNXR136227

42. isohexadecanoyl-phosphatidylserine decarboxylase (rxn10237_c0), EC 4.1.1.65
   2 H+ + Diisohexadecanoylphosphatidylserine => CO2 + Diisohexadecanoylphosphatidylethanolamine  (cytosol)
   Genes: bin33.fa_assembly.RAST.CDS.1188 and bin33.fa_assembly.RAST.CDS.1188_mRNA
   MetaNetX MNXR136233

43. acyl-CoA dehydrogenase (decanoyl-CoA) (rxn10012_c0)
   NADH + H+ + (2E)-Decenoyl-CoA => NAD + Decanoyl-CoA  (cytosol)
   Genes: bin33.fa_assembly.RAST.CDS.1842_mRNA and bin33.fa_assembly.RAST.CDS.443 and bin33.fa_assembly.RAST.CDS.1342_mRNA and bin33.fa_assembly.RAST.CDS.1342 and bin33.fa_assembly.RAST.CDS.1842 and bin33.fa_assembly.RAST.CDS.443_mRNA
   MetaNetX MNXR95312

44. isoheptadecanoyl-Diacylglycerol kinase (rxn10253_c0), EC 2.7.1.107
   ATP + 1,2-Diisoheptadecanoyl-sn-glycerol <=> ADP + 1,2-diisoheptadecanoyl-sn-glycerol 3-phosphate  (cytosol)
   Genes: bin33.fa_assembly.RAST.CDS.325_mRNA and bin33.fa_assembly.RAST.CDS.325
   MetaNetX MNXR136249

45. isoheptadecanoyl-phosphatidate cytidylyltransferase (rxn10220_c0), EC 2.7.7.41
   CTP + 1,2-diisoheptadecanoyl-sn-glycerol 3-phosphate => PPi + H+ + CDP-1,2-diisoheptadecanoylglycerol  (cytosol)
   Genes: bin33.fa_assembly.RAST.CDS.42 and bin33.fa_assembly.RAST.CDS.42_mRNA
   MetaNetX MNXR136216

46. isoheptadecanoyl-CDPdiacylglycerol-serine O-phosphatidyltransferase (rxn10226_c0), EC 2.7.8.8
   L-Serine + CDP-1,2-diisoheptadecanoylglycerol => CMP + 2 H+ + Diisoheptadecanoylphosphatidylserine  (cytosol)
   Genes: bin33.fa_assembly.RAST.CDS.1189 and bin33.fa_assembly.RAST.CDS.1189_mRNA
   MetaNetX MNXR136222

47. isoheptadecanoyl-phosphatidylserine decarboxylase (rxn10232_c0), EC 4.1.1.65
   2 H+ + Diisoheptadecanoylphosphatidylserine => CO2 + Diisoheptadecanoylphosphatidylethanolamine  (cytosol)
   Genes: bin33.fa_assembly.RAST.CDS.1188 and bin33.fa_assembly.RAST.CDS.1188_mRNA
   MetaNetX MNXR136228

48. isopentadecanoyl-lipoteichoic acid synthesis (n=24), linked, N-acetylglucosamine substituted (rxn10313_c0), EC 2.7.8.-
   24 UDP-N-acetylglucosamine + Isopentadecanoyllipoteichoic acid (n=24), linked, unsubstituted <=> 24 UDP + Isopentadecanoyllipoteichoic acid (n=24), linked, N-acetyl-D-glucosamine  (cytosol)
   Genes: (bin33.fa_assembly.RAST.CDS.387 and bin33.fa_assembly.RAST.CDS.387_mRNA) or (bin33.fa_assembly.RAST.CDS.1054_mRNA and bin33.fa_assembly.RAST.CDS.1054)
   MetaNetX MNXR136309

49. anteisopentadecanoyl-Diacylglycerol kinase (rxn10257_c0), EC 2.7.1.107
   ATP + 1,2-Dianteisopentadecanoyl-sn-glycerol <=> ADP + 1,2-dianteisopentadecanoyl-sn-glycerol 3-phosphate  (cytosol)
   Genes: bin33.fa_assembly.RAST.CDS.325_mRNA and bin33.fa_assembly.RAST.CDS.325
   MetaNetX MNXR136253

50. anteisopentadecanoyl-phosphatidate cytidylyltransferase (rxn10224_c0), EC 2.7.7.41
   CTP + 1,2-dianteisopentadecanoyl-sn-glycerol 3-phosphate => PPi + H+ + CDP-1,2-dianteisopentadecanoylglycerol  (cytosol)
   Genes: bin33.fa_assembly.RAST.CDS.42 and bin33.fa_assembly.RAST.CDS.42_mRNA
   MetaNetX MNXR136220

51. anteisopentadecanoyl-CDPdiacylglycerol-serine O-phosphatidyltransferase (rxn10230_c0), EC 2.7.8.8
   L-Serine + CDP-1,2-dianteisopentadecanoylglycerol => CMP + 2 H+ + Dianteisopentadecanoylphosphatidylserine  (cytosol)
   Genes: bin33.fa_assembly.RAST.CDS.1189 and bin33.fa_assembly.RAST.CDS.1189_mRNA
   MetaNetX MNXR136226

52. anteisopentadecanoyl-phosphatidylserine decarboxylase (rxn10236_c0), EC 4.1.1.65
   2 H+ + Dianteisopentadecanoylphosphatidylserine => CO2 + Dianteisopentadecanoylphosphatidylethanolamine  (cytosol)
   Genes: bin33.fa_assembly.RAST.CDS.1188 and bin33.fa_assembly.RAST.CDS.1188_mRNA
   MetaNetX MNXR136232

53. DNA synthesis (rxn05294_c0)
   0.516638 dATP + 0.516638 dGTP + 0.516638 dCTP + 0.516638 TTP => DNA + 2.06655 PPi  (cytosol)
   Genes: bin33.fa_assembly.RAST.CDS.1107 and bin33.fa_assembly.RAST.CDS.114 and bin33.fa_assembly.RAST.CDS.35 and bin33.fa_assembly.RAST.CDS.1017 and bin33.fa_assembly.RAST.CDS.974_mRNA and bin33.fa_assembly.RAST.CDS.974 and bin33.fa_assembly.RAST.CDS.53_mRNA and bin33.fa_assembly.RAST.CDS.114_mRNA and bin33.fa_assembly.RAST.CDS.1596 and bin33.fa_assembly.RAST.CDS.1107_mRNA and bin33.fa_assembly.RAST.CDS.696 and bin33.fa_assembly.RAST.CDS.1376 and bin33.fa_assembly.RAST.CDS.1595 and bin33.fa_assembly.RAST.CDS.313_mRNA and bin33.fa_assembly.RAST.CDS.53 and bin33.fa_assembly.RAST.CDS.1017_mRNA and bin33.fa_assembly.RAST.CDS.696_mRNA and bin33.fa_assembly.RAST.CDS.356 and bin33.fa_assembly.RAST.CDS.1596_mRNA and bin33.fa_assembly.RAST.CDS.1376_mRNA and bin33.fa_assembly.RAST.CDS.35_mRNA and bin33.fa_assembly.RAST.CDS.313 and bin33.fa_assembly.RAST.CDS.1595_mRNA and bin33.fa_assembly.RAST.CDS.356_mRNA
   MetaNetX MNXR142134

54. FACOAL140(ISO) (rxn05247_c0), EC 6.2.1.3
   ATP + CoA + fa1 => PPi + AMP + fa1coa  (cytosol)
   Genes: bin33.fa_assembly.RAST.CDS.810 and bin33.fa_assembly.RAST.CDS.1676 and bin33.fa_assembly.RAST.CDS.1431 and bin33.fa_assembly.RAST.CDS.1936 and bin33.fa_assembly.RAST.CDS.1671 and bin33.fa_assembly.RAST.CDS.923 and bin33.fa_assembly.RAST.CDS.1435_mRNA and bin33.fa_assembly.RAST.CDS.1716_mRNA and bin33.fa_assembly.RAST.CDS.1716 and bin33.fa_assembly.RAST.CDS.2010_mRNA and bin33.fa_assembly.RAST.CDS.2152_mRNA and bin33.fa_assembly.RAST.CDS.2152 and bin33.fa_assembly.RAST.CDS.2166_mRNA and bin33.fa_assembly.RAST.CDS.767 and bin33.fa_assembly.RAST.CDS.1896_mRNA and bin33.fa_assembly.RAST.CDS.810_mRNA and bin33.fa_assembly.RAST.CDS.1481_mRNA and bin33.fa_assembly.RAST.CDS.1431_mRNA and bin33.fa_assembly.RAST.CDS.1806 and bin33.fa_assembly.RAST.CDS.1081 and bin33.fa_assembly.RAST.CDS.923_mRNA and bin33.fa_assembly.RAST.CDS.1671_mRNA and bin33.fa_assembly.RAST.CDS.1676_mRNA and bin33.fa_assembly.RAST.CDS.2166 and bin33.fa_assembly.RAST.CDS.1481 and bin33.fa_assembly.RAST.CDS.1435 and bin33.fa_assembly.RAST.CDS.2010 and bin33.fa_assembly.RAST.CDS.1936_mRNA and bin33.fa_assembly.RAST.CDS.1896 and bin33.fa_assembly.RAST.CDS.1806_mRNA and bin33.fa_assembly.RAST.CDS.1081_mRNA
   MetaNetX MNXR134815

55. FACOAL170(ISO) (rxn05252_c0), EC 6.2.1.3
   ATP + CoA + fa11 => PPi + AMP + fa11coa  (cytosol)
   Genes: bin33.fa_assembly.RAST.CDS.810 and bin33.fa_assembly.RAST.CDS.1676 and bin33.fa_assembly.RAST.CDS.1431 and bin33.fa_assembly.RAST.CDS.1936 and bin33.fa_assembly.RAST.CDS.1671 and bin33.fa_assembly.RAST.CDS.923 and bin33.fa_assembly.RAST.CDS.1435_mRNA and bin33.fa_assembly.RAST.CDS.1716_mRNA and bin33.fa_assembly.RAST.CDS.1716 and bin33.fa_assembly.RAST.CDS.2010_mRNA and bin33.fa_assembly.RAST.CDS.2152_mRNA and bin33.fa_assembly.RAST.CDS.2152 and bin33.fa_assembly.RAST.CDS.2166_mRNA and bin33.fa_assembly.RAST.CDS.767 and bin33.fa_assembly.RAST.CDS.1896_mRNA and bin33.fa_assembly.RAST.CDS.810_mRNA and bin33.fa_assembly.RAST.CDS.1481_mRNA and bin33.fa_assembly.RAST.CDS.1431_mRNA and bin33.fa_assembly.RAST.CDS.1806 and bin33.fa_assembly.RAST.CDS.1081 and bin33.fa_assembly.RAST.CDS.923_mRNA and bin33.fa_assembly.RAST.CDS.1671_mRNA and bin33.fa_assembly.RAST.CDS.1676_mRNA and bin33.fa_assembly.RAST.CDS.2166 and bin33.fa_assembly.RAST.CDS.1481 and bin33.fa_assembly.RAST.CDS.1435 and bin33.fa_assembly.RAST.CDS.2010 and bin33.fa_assembly.RAST.CDS.1936_mRNA and bin33.fa_assembly.RAST.CDS.1896 and bin33.fa_assembly.RAST.CDS.1806_mRNA and bin33.fa_assembly.RAST.CDS.1081_mRNA
   MetaNetX MNXR134820

56. stearoyl-lipoteichoic acid synthesis (n=24), linked, N-acetylglucosamine substituted (rxn10309_c0), EC 2.7.8.-
   24 UDP-N-acetylglucosamine + Stearoyllipoteichoic acid (n=24), linked, unsubstituted <=> 24 UDP + Stearoyllipoteichoic acid (n=24), linked, N-acetyl-D-glucosamine  (cytosol)
   Genes: (bin33.fa_assembly.RAST.CDS.387 and bin33.fa_assembly.RAST.CDS.387_mRNA) or (bin33.fa_assembly.RAST.CDS.1054_mRNA and bin33.fa_assembly.RAST.CDS.1054)
   MetaNetX MNXR136305

57. FACOAL150(ISO) (rxn05249_c0), EC 6.2.1.3
   ATP + CoA + fa3 => PPi + AMP + fa3coa  (cytosol)
   Genes: bin33.fa_assembly.RAST.CDS.810 and bin33.fa_assembly.RAST.CDS.1676 and bin33.fa_assembly.RAST.CDS.1431 and bin33.fa_assembly.RAST.CDS.1936 and bin33.fa_assembly.RAST.CDS.1671 and bin33.fa_assembly.RAST.CDS.923 and bin33.fa_assembly.RAST.CDS.1435_mRNA and bin33.fa_assembly.RAST.CDS.1716_mRNA and bin33.fa_assembly.RAST.CDS.1716 and bin33.fa_assembly.RAST.CDS.2010_mRNA and bin33.fa_assembly.RAST.CDS.2152_mRNA and bin33.fa_assembly.RAST.CDS.2152 and bin33.fa_assembly.RAST.CDS.2166_mRNA and bin33.fa_assembly.RAST.CDS.767 and bin33.fa_assembly.RAST.CDS.1896_mRNA and bin33.fa_assembly.RAST.CDS.810_mRNA and bin33.fa_assembly.RAST.CDS.1481_mRNA and bin33.fa_assembly.RAST.CDS.1431_mRNA and bin33.fa_assembly.RAST.CDS.1806 and bin33.fa_assembly.RAST.CDS.1081 and bin33.fa_assembly.RAST.CDS.923_mRNA and bin33.fa_assembly.RAST.CDS.1671_mRNA and bin33.fa_assembly.RAST.CDS.1676_mRNA and bin33.fa_assembly.RAST.CDS.2166 and bin33.fa_assembly.RAST.CDS.1481 and bin33.fa_assembly.RAST.CDS.1435 and bin33.fa_assembly.RAST.CDS.2010 and bin33.fa_assembly.RAST.CDS.1936_mRNA and bin33.fa_assembly.RAST.CDS.1896 and bin33.fa_assembly.RAST.CDS.1806_mRNA and bin33.fa_assembly.RAST.CDS.1081_mRNA
   MetaNetX MNXR134817

58. isohexadecanoyl-lipoteichoic acid synthesis (n=24), linked, N-acetylglucosamine substituted (rxn10315_c0), EC 2.7.8.-
   24 UDP-N-acetylglucosamine + Isohexadecanoyllipoteichoic acid (n=24), linked, unsubstituted <=> 24 UDP + Isohexadecanoyllipoteichoic acid (n=24), linked, N-acetyl-D-glucosamine  (cytosol)
   Genes: (bin33.fa_assembly.RAST.CDS.387 and bin33.fa_assembly.RAST.CDS.387_mRNA) or (bin33.fa_assembly.RAST.CDS.1054_mRNA and bin33.fa_assembly.RAST.CDS.1054)
   MetaNetX MNXR136311

59. mRNA synthesis (rxn05295_c0)
   0.524496 ATP + 0.644609 GTP + 0.400378 CTP + 0.432409 UTP => mRNA + 2.00189 PPi  (cytosol)
   Genes: bin33.fa_assembly.RAST.CDS.633_mRNA and bin33.fa_assembly.RAST.CDS.596_mRNA and bin33.fa_assembly.RAST.CDS.596 and bin33.fa_assembly.RAST.CDS.33 and bin33.fa_assembly.RAST.CDS.116 and bin33.fa_assembly.RAST.CDS.1085_mRNA and bin33.fa_assembly.RAST.CDS.597 and bin33.fa_assembly.RAST.CDS.597_mRNA and bin33.fa_assembly.RAST.CDS.312_mRNA and bin33.fa_assembly.RAST.CDS.1085 and bin33.fa_assembly.RAST.CDS.312 and bin33.fa_assembly.RAST.CDS.116_mRNA and bin33.fa_assembly.RAST.CDS.633 and bin33.fa_assembly.RAST.CDS.33_mRNA
   MetaNetX MNXR134851

60. acyl-CoA dehydrogenase (dodecanoyl-CoA) (rxn10013_c0)
   NADH + H+ + (2E)-Dodecenoyl-CoA => NAD + Lauroyl-CoA  (cytosol)
   Genes: bin33.fa_assembly.RAST.CDS.1842_mRNA and bin33.fa_assembly.RAST.CDS.443 and bin33.fa_assembly.RAST.CDS.1342_mRNA and bin33.fa_assembly.RAST.CDS.1342 and bin33.fa_assembly.RAST.CDS.1842 and bin33.fa_assembly.RAST.CDS.443_mRNA
   MetaNetX MNXR95313

61. myristoyl-lipoteichoic acid synthesis (n=24), linked, N-acetylglucosamine substituted (rxn10308_c0), EC 2.7.8.-
   24 UDP-N-acetylglucosamine + Myristoyllipoteichoic acid (n=24), linked, unsubstituted <=> 24 UDP + Myristoyllipoteichoic acid (n=24), linked, N-acetyl-D-glucosamine  (cytosol)
   Genes: (bin33.fa_assembly.RAST.CDS.387 and bin33.fa_assembly.RAST.CDS.387_mRNA) or (bin33.fa_assembly.RAST.CDS.1054_mRNA and bin33.fa_assembly.RAST.CDS.1054)
   MetaNetX MNXR136304

62. Cystathionine L-homocysteine-lyase (deaminating) (rxn00950_c0), EC 4.4.1.8
   H2O + Cystathionine => NH3 + Pyruvate + Homocysteine  (cytosol)
   Genes: bin33.fa_assembly.RAST.CDS.1472_mRNA and bin33.fa_assembly.RAST.CDS.1472
   Rhea 13966; KEGG R01285; MetaNetX MNXR132627

63. UTP:pyruvate 2-O-phosphotransferase (rxn00460_c0), EC 2.7.1.40
   Pyruvate + UTP => UDP + Phosphoenolpyruvate + H+  (cytosol)
   Genes: bin33.fa_assembly.RAST.CDS.694 and bin33.fa_assembly.RAST.CDS.694_mRNA
   Rhea 56951; KEGG R00659; MetaNetX MNXR103372

64. CTP:pyruvate 2-O-phosphotransferase (rxn00411_c0), EC 2.7.1.40
   Pyruvate + CTP => Phosphoenolpyruvate + H+ + CDP  (cytosol)
   Genes: bin33.fa_assembly.RAST.CDS.694 and bin33.fa_assembly.RAST.CDS.694_mRNA
   Rhea 56955; KEGG R00572; MetaNetX MNXR103373

65. 2-Methylpropanoyl-CoA:oxygen 2,3-oxidoreductase (rxn01923_c0), EC 1.3.99.2
   O2 + 2 Isobutyryl-CoA => 2 H2O + 2 Methacrylyl-CoA  (cytosol)
   Genes: bin33.fa_assembly.RAST.CDS.1854 and bin33.fa_assembly.RAST.CDS.1321 and bin33.fa_assembly.RAST.CDS.1323
   MetaNetX MNXR95362

66. isotetradecanoyl-Diacylglycerol kinase (rxn10255_c0), EC 2.7.1.107
   ATP + 1,2-Diisotetradecanoyl-sn-glycerol <=> ADP + 1,2-diisotetradecanoyl-sn-glycerol 3-phosphate  (cytosol)
   Genes: bin33.fa_assembly.RAST.CDS.325_mRNA and bin33.fa_assembly.RAST.CDS.325
   MetaNetX MNXR136251

67. isotetradecanoyl-phosphatidate cytidylyltransferase (rxn10222_c0), EC 2.7.7.41
   CTP + 1,2-diisotetradecanoyl-sn-glycerol 3-phosphate => PPi + H+ + CDP-1,2-diisotetradecanoylglycerol  (cytosol)
   Genes: bin33.fa_assembly.RAST.CDS.42 and bin33.fa_assembly.RAST.CDS.42_mRNA
   MetaNetX MNXR136218

68. isotetradecanoyl-CDPdiacylglycerol-serine O-phosphatidyltransferase (rxn10228_c0), EC 2.7.8.8
   L-Serine + CDP-1,2-diisotetradecanoylglycerol => CMP + 2 H+ + Diisotetradecanoylphosphatidylserine  (cytosol)
   Genes: bin33.fa_assembly.RAST.CDS.1189 and bin33.fa_assembly.RAST.CDS.1189_mRNA
   MetaNetX MNXR136224

69. isotetradecanoyl-phosphatidylserine decarboxylase (rxn10234_c0), EC 4.1.1.65
   2 H+ + Diisotetradecanoylphosphatidylserine => CO2 + Diisotetradecanoylphosphatidylethanolamine  (cytosol)
   Genes: bin33.fa_assembly.RAST.CDS.1188 and bin33.fa_assembly.RAST.CDS.1188_mRNA
   MetaNetX MNXR136230

70. isotetradecanoyl-lipoteichoic acid synthesis (n=24), linked, N-acetylglucosamine substituted (rxn10312_c0), EC 2.7.8.-
   24 UDP-N-acetylglucosamine + Isotetradecanoyllipoteichoic acid (n=24), linked, unsubstituted <=> 24 UDP + Isotetradecanoyllipoteichoic acid (n=24), linked, N-acetyl-D-glucosamine  (cytosol)
   Genes: (bin33.fa_assembly.RAST.CDS.387 and bin33.fa_assembly.RAST.CDS.387_mRNA) or (bin33.fa_assembly.RAST.CDS.1054_mRNA and bin33.fa_assembly.RAST.CDS.1054)
   MetaNetX MNXR136308

71. Sulfite reductase, cytochrome c3 type (rxn48579_c0)
   6 H+ + Sulfite + 3 Cytochrome c2+ <=> 3 H2O + H2S + 3 Cytochrome c3+  (cytosol)
   Genes: bin33.fa_assembly.RAST.CDS.903_mRNA and bin33.fa_assembly.RAST.CDS.895_mRNA and bin33.fa_assembly.RAST.CDS.895 and bin33.fa_assembly.RAST.CDS.894_mRNA and bin33.fa_assembly.RAST.CDS.894 and bin33.fa_assembly.RAST.CDS.903

72. sul00004_c (sul00004_c0)
   DsrC-disulfide-form + 2 Cytochrome c2+ <=> DsrC-L-Cysteine + 2 Cytochrome c3+  (cytosol)
   Genes: bin33.fa_assembly.RAST.CDS.891 and bin33.fa_assembly.RAST.CDS.902_mRNA and bin33.fa_assembly.RAST.CDS.902 and bin33.fa_assembly.RAST.CDS.899_mRNA and bin33.fa_assembly.RAST.CDS.898 and bin33.fa_assembly.RAST.CDS.891_mRNA and bin33.fa_assembly.RAST.CDS.898_mRNA and bin33.fa_assembly.RAST.CDS.899 and bin33.fa_assembly.RAST.CDS.901_mRNA and bin33.fa_assembly.RAST.CDS.901

73. sul00003_c (sul00003_c0)
   Sulfite + 3 DsrC-L-Cysteine + H+ <=> H2S + 3 DsrC-disulfide-form + 3 H2O  (cytosol)
   Genes: bin33.fa_assembly.RAST.CDS.903_mRNA and bin33.fa_assembly.RAST.CDS.895_mRNA and bin33.fa_assembly.RAST.CDS.895 and bin33.fa_assembly.RAST.CDS.894_mRNA and bin33.fa_assembly.RAST.CDS.894 and bin33.fa_assembly.RAST.CDS.903

74. sul00008_c (sul00008_c0)
   L-Lactate + DsrC-disulfide-form => DsrC-L-Cysteine + Pyruvate  (cytosol)
   Genes: bin33.fa_assembly.RAST.CDS.880_mRNA and bin33.fa_assembly.RAST.CDS.880 and bin33.fa_assembly.RAST.CDS.881 and bin33.fa_assembly.RAST.CDS.881_mRNA

75. [c0] (rxn41775_c0), EC 1.17.98.3
   Formate + 2 H+ + Oxidized-Factor-F420 <=> CO2 + Reduced-Factor-F420  (cytosol)
   Genes: bin33.fa_assembly.RAST.CDS.252 and bin33.fa_assembly.RAST.CDS.252_mRNA
   Rhea 42764; MetaNetX MNXR114113

76. trans,trans,cis-geranylgeranyl-diphosphate:isopentenyl-diphosphategeranylgeranylcistransferase (rxn14061_c0), EC 2.5.1.-, 2.5.1.31
   Isopentenyldiphosphate + trans,trans,cis-Geranylgeranyl diphosphate => PPi + H+ + ditrans,dicis-Pentaprenyl diphosphate  (cytosol)
   Genes: bin33.fa_assembly.RAST.CDS.43_mRNA and bin33.fa_assembly.RAST.CDS.43
   KEGG R08748; MetaNetX MNXR112247

77. ditrans,dicis-pentaprenyl-diphosphate:isopentenyl-diphosphatepentaprenylcistransferase (rxn14333_c0), EC 2.5.1.-, 2.5.1.31
   Isopentenyldiphosphate + ditrans,dicis-Pentaprenyl diphosphate => PPi + H+ + ditrans,tricis-Hexaprenyl diphosphate  (cytosol)
   Genes: bin33.fa_assembly.RAST.CDS.43_mRNA and bin33.fa_assembly.RAST.CDS.43
   KEGG R08749; MetaNetX MNXR112248

78. ditrans,tricis-hexaprenyl-diphosphate:isopentenyl-diphosphatehexaprenylcistransferase (rxn14334_c0), EC 2.5.1.-, 2.5.1.31
   Isopentenyldiphosphate + ditrans,tricis-Hexaprenyl diphosphate => PPi + H+ + ditrans,tetracis-Heptaprenyl diphosphate  (cytosol)
   Genes: bin33.fa_assembly.RAST.CDS.43_mRNA and bin33.fa_assembly.RAST.CDS.43
   KEGG R08750; MetaNetX MNXR112249

79. ditrans,tetracis-heptaprenyl-diphosphate:isopentenyl-diphosphateheptaprenylcistransferase (rxn14040_c0), EC 2.5.1.-, 2.5.1.31
   Isopentenyldiphosphate + ditrans,tetracis-Heptaprenyl diphosphate => PPi + H+ + ditrans,pentacis-Octaprenyl diphosphate  (cytosol)
   Genes: bin33.fa_assembly.RAST.CDS.43_mRNA and bin33.fa_assembly.RAST.CDS.43
   KEGG R08751; MetaNetX MNXR112250

80. ditrans,pentacis-octaprenyl-diphosphate:isopentenyl-diphosphateoctaprenylcistransferase (rxn14011_c0), EC 2.5.1.-, 2.5.1.31
   Isopentenyldiphosphate + ditrans,pentacis-Octaprenyl diphosphate => PPi + H+ + ditrans,hexacis-Nonaprenyl diphosphate  (cytosol)
   Genes: bin33.fa_assembly.RAST.CDS.43_mRNA and bin33.fa_assembly.RAST.CDS.43
   KEGG R08752; MetaNetX MNXR112251

81. ditrans,hexacis-nonaprenyl-diphosphate:isopentenyl-diphosphatenonaprenylcistransferase (rxn13957_c0), EC 2.5.1.-, 2.5.1.31
   Isopentenyldiphosphate + ditrans,hexacis-Nonaprenyl diphosphate => PPi + H+ + all trans Decaprenyl diphosphate  (cytosol)
   Genes: bin33.fa_assembly.RAST.CDS.43_mRNA and bin33.fa_assembly.RAST.CDS.43
   KEGG R08753; MetaNetX MNXR139637, MNXR112252

82. di-trans,poly-cis-decaprenyl-diphosphate:isopentenyl-diphosphate undecaprenylcistransferase (rxn05030_c0), EC 2.5.1.-, 2.5.1.31
   Isopentenyldiphosphate + all trans Decaprenyl diphosphate => PPi + H+ + Bactoprenyl diphosphate  (cytosol)
   Genes: bin33.fa_assembly.RAST.CDS.43_mRNA and bin33.fa_assembly.RAST.CDS.43
   Rhea 18252; KEGG R07269; MetaNetX MNXR110952, MNXR139515

83. Flavodoxin--NADP(+) reductase (rxn19704_c0), EC 1.19.1.1, 1.18.1.2
   NADP + H+ + Reduced-flavodoxins <=> NADPH + Oxidized-flavodoxins  (cytosol)
   Genes: bin33.fa_assembly.RAST.CDS.1679_mRNA and bin33.fa_assembly.RAST.CDS.1679
   Rhea 50758; MetaNetX MNXR99598

84. rxn04132 (rxn04132_c0)
   H2O + 5-Hydroxyisourate => CO2 + H+ + (R)-Allantoin  (cytosol)
   KEGG R06063; MetaNetX MNXR110012

85. rxn04133 (rxn04133_c0)
   H2O + 5-Hydroxyisourate => CO2 + H+ + Allantoin  (cytosol)
   KEGG R06064; MetaNetX MNXR110013, MNXR134600

86. RXN-13329 (rxn23589_c0)
   NH3 + Glyoxalate => H2O + Iminoglycine  (cytosol)
   Rhea 33350, 33348; KEGG R10245; MetaNetX MNXR113603

87. rxn12008 (rxn12008_c0), EC 2.5.1.-
   Isopentenyldiphosphate + all-trans-Heptaprenyl diphosphate => Farnesylfarnesylgeraniol + PPi + H+  (cytosol)
   KEGG R05611; MetaNetX MNXR109713

88. stearoyl-cardiolipin synthase (rxn10336_c0)
   2 Phosphatidylglycerol dioctadecanoyl => Glycerol + Stearoylcardiolipin (B. subtilis)  (cytosol)
   MetaNetX MNXR136332

89. NCAIR synthetase and NCAIR mutase (rxn05229_c0)
   ATP + H2CO3 + AIR => ADP + Phosphate + H+ + 5'-Phosphoribosyl-4-carboxy-5-aminoimidazole  (cytosol)
   MetaNetX MNXR134814

90. Acetyl-CoA:carbon-dioxide ligase (ADP-forming) (rxn06673_c0), EC 6.4.1.2
   Acetyl-CoA + Carboxybiotin-carboxyl-carrier protein => Malonyl-CoA + Holo-[carboxylase]  (cytosol)
   Rhea 54731; KEGG R04386; MetaNetX MNXR95220

91. 3-(indol-3-yl)pyruvate:ferredoxin oxidoreductase (decarboxylating,CoA-indole-acetylating) (rxn07193_c0), EC 1.2.7.8
   CoA + Indolepyruvate + Oxidizedferredoxin <=> CO2 + S-2-(Indol-3-yl)acetyl-CoA + Reducedferredoxin  (cytosol)
   Genes: bin33.fa_assembly.RAST.CDS.2075 and bin33.fa_assembly.RAST.CDS.1755_mRNA and bin33.fa_assembly.RAST.CDS.2074_mRNA and bin33.fa_assembly.RAST.CDS.1756 and bin33.fa_assembly.RAST.CDS.2074 and bin33.fa_assembly.RAST.CDS.1756_mRNA and bin33.fa_assembly.RAST.CDS.1755 and bin33.fa_assembly.RAST.CDS.2075_mRNA
   KEGG R07161; MetaNetX MNXR110860

92. hydrogen:ferredoxin oxidoreductase (rxn05759_c0), EC 1.12.99.-, 1.12.7.2
   2 H+ + 2 Reducedferredoxin <=> 2 Oxidizedferredoxin + H2  (cytosol)
   Genes: bin33.fa_assembly.RAST.CDS.762 and bin33.fa_assembly.RAST.CDS.762_mRNA
   KEGG R00019; MetaNetX MNXR100757

93. Knallgas reaction (rxn41965_c0)
   O2 + 2 H2 => 2 H2O  (cytosol)
   Genes: bin33.fa_assembly.RAST.CDS.1241 and bin33.fa_assembly.RAST.CDS.1241_mRNA
   MetaNetX MNXR120073